Path2Models BMID000000141855: Penicillin and cephalosporin biosynthesis
Organism: Streptococcus thermophilus (strain ATCC BAA-250 / LMG 18311)
1 reaction and 1 gene.
The model assigns no subsystems; reactions are grouped by the KEGG pathway of their KEGG reaction, so a group may be only a fragment of its pathway. Arrows are two-way because the pipeline did not curate directions.

reaction | equation | compartment | EC | gene rule | PMID
MNXR60099_i: Penicillin hydrolase | H2O + penicillin <=> penicilloic acid | intracellular | 3.5.2.6 | stu0009 | -